AGORA2 Escherichia coli H489: Plant polysaccharide degradation
Organism: Escherichia coli H489
7 reactions and 6 genes.

1. UDP-apiose:apigenin 7-O-beta-D-glucoside 2-O-beta-D-apiofuranosyltransferase
   Apigenin 7-O-beta-D-glucoside + UDP-apiose ⇌ Apigenin 7-O-[beta-D-apiosyl-(1->2)-beta-D-glucoside] + H+ + UDP  (cytosol)
   Genes: ERGG_RS21815

2. ATP:L-arabinose 1-phosphotransferase
   L-arabinose + ATP ⇌ ADP + beta-L-Arabinose 1-phosphate  (cytosol)
   Genes: ERGG_RS02305 or WP_000144075.1

3. a-galactosidase (melibiose), EC 3.2.1.22
   H2O + Melibiose → D-Galactose + D-glucose  (cytosol)
   Genes: ERGG_RS07425

4. a-galactosidase (stachyose), EC 3.2.1.22
   H2O + Stachyose ⇌ D-Galactose + Raffinose  (cytosol)
   Genes: ERGG_RS07425

5. Raffinose galactohydrolase, EC 3.2.1.22
   H2O + Raffinose → D-Galactose + Sucrose  (cytosol)
   Genes: ERGG_RS07425

6. sucrose hydrolyzing enzyme, EC 3.2.1.26
   H2O + Sucrose → D-Fructose + D-glucose  (cytosol)
   Genes: ERGG_RS20260

7. Vicianin hydrolase
   Benzaldehyde cyanohydrin + Vicianose ⇌ H2O + (R)-Vicianin  (cytosol)
   Genes: ERGG_RS04610

Genes: ERGG_RS21815, ERGG_RS02305, WP_000144075.1, ERGG_RS07425, ERGG_RS20260, ERGG_RS04610